Organism: Rattus norvegicus
Category: Metabolic

Reactions:
1. NADH + Dihydroxyacetone phosphate + Hydrogen Ion => NAD + Glycerol 3-phosphate; catalyst: Glycerol-3-phosphate dehydrogenase [NAD(+)], cytoplasmic (Gpd1l)
2. Heneicosanoyl-CoA + Glycerol 3-phosphate => Coenzyme A + LPA(21:0/0:0); catalyst: Glycerol-3-phosphate acyltransferase 2, mitochondrial (Gpat2)
3. Transport: LPA(21:0/0:0) [Mitochondrial Outer Membrane] => LPA(21:0/0:0) [Endoplasmic Reticulum Membrane]
4. LPA(21:0/0:0) + Isotridecanoyl-CoA => Coenzyme A + PA(21:0/i-13:0); catalyst: 1-acylglycerol-3-phosphate O-acyltransferase 1
5. PA(21:0/i-13:0) + Water => Phosphate + DG(21:0/i-13:0/0:0); catalyst: Lipin 2
6. Isotetradecanoyl-CoA + DG(21:0/i-13:0/0:0) => Coenzyme A + TG(21:0/i-13:0/i-14:0); catalyst: Diacylglycerol O-acyltransferase (Dgat1)

Linked pathways:
Glycolysis via Dihydroxyacetone phosphate

Proteins:
Glycerol-3-phosphate dehydrogenase [NAD(+)] (Gpd1l, D3ZAP9); Glycerol-3-phosphate acyltransferase 2, mitochondrial (Gpat2, D3ZI76); 1-acylglycerol-3-phosphate O-acyltransferase 1; Lipin 2; Diacylglycerol O-acyltransferase 1 (Dgat1, Q9ERM3)

Metabolites:
Coenzyme A; DG(21:0/i-13:0/0:0); Dihydroxyacetone phosphate; Glycerol 3-phosphate; Heneicosanoyl-CoA; Hydrogen Ion; Isotetradecanoyl-CoA; Isotridecanoyl-CoA; LPA(21:0/0:0); NAD; NADH; PA(21:0/i-13:0); Phosphate; TG(21:0/i-13:0/i-14:0); Water

Description:
A triglyceride (TG, triacylglycerol, TAG, or triacylglyceride) is an ester derived from glycerol and three fatty acids. Triglycerides are the main constituents of body fat in humans and other animals, as well as vegetable fat. They are also present in the blood to enable the bidirectional transference of adipose fat and blood glucose from the liver, and are a major component of human skin oils (Wikipedia). De novo biosynthesis of triglycerides is also known as the phosphatidic acid pathway, and it is mainly associated with the liver and adipose tissue. All membrane-localized enzymes are coloured dark green in the image. First, dihydroxyacetone phosphate (or glycerone phosphate) from glycolysis is used by the cytosolic enzyme glycerol-3-phosphate dehydrogenase [NAD(+)] to synthesize sn-glycerol 3-phosphate. Second, the mitochondrial outer membrane enzyme glycerol-3-phosphate acyltransferase esterifies an acyl-group to the sn-1 position of sn-glycerol 3-phosphate to form 1-acyl-sn-glycerol 3-phosphate (lysophosphatidic acid or LPA). The next three steps are localized to the endoplasmic reticulum membrane. The enzyme 1-acyl-sn-glycerol-3-phosphate acyltransferase converts LPA into phosphatidic acid (1,2-diacyl-sn-glycerol 3-phosphate) by esterifying an acyl-group to the sn-2 position of the glycerol backbone. Next, magnesium-dependent phosphatidate phosphatase catalyzes the conversion of phosphatidic acid into diacylglycerol. Last, the enzyme diacylglycerol O-acyltransferase synthesizes triacylglycerol from diacylglycerol and a fatty acyl-CoA.

Pathway: De Novo Triacylglycerol Biosynthesis TG(21:0/i-13:0/i-14:0) (SMP0105988, PW107029)